Exchange/demand reaction in Escherichia coli O104 H4 str Ec11 9990
Subsystem of AGORA2 Escherichia coli O104 H4 str Ec11 9990, a genome-scale metabolic model of Escherichia coli O104 H4 str Ec11 9990, version 2.01. It holds 582 reactions and 115 genes.

reaction | equation | compartment | EC | gene rule | PMID
DM_atp_c_: Demand for ATP, Cytosolic | ATP + H2O -> ADP + H+ + phosphate | cytosol | - | - | -
dreplication: DNA replication | -> DNA replication | cytosol | - | unknown genes and AK816_RS00415 and (WP_001281210.1 or AK816_RS07375) and unknown gene and AK816_RS16345 and (AK816_RS15755 or WP_000059111.1) and unknown gene and AK816_RS11995 and AK816_RS01545 and AK816_RS22285 and unknown gene and AK816_RS15750 and (AK816_RS21275 or WP_000842456.1 or AK816_RS25370 or AK816_RS12185 or WP_001260358.1 or WP_000918827.1) and AK816_RS11955 and AK816_RS20700 and AK816_RS08365 and (WP_000072067.1 or AK816_RS15740) and unknown gene and AK816_RS17000 and (AK816_RS17700 or AK816_RS26195) and AK816_RS23040 and unknown gene | -
pbiosynthesis: Protein biosynthesis | -> Protein biosynthesis | cytosol | - | AK816_RS13415 and AK816_RS12805 and AK816_RS08310 and AK816_RS13435 and AK816_RS13410 and AK816_RS13405 and AK816_RS12810 and AK816_RS15250 and AK816_RS13455 and AK816_RS13440 and (AK816_RS13360 or AK816_RS21400) and AK816_RS04170 and AK816_RS13465 and AK816_RS13005 and AK816_RS12180 and AK816_RS17295 and AK816_RS09370 and AK816_RS13375 and AK816_RS13400 and AK816_RS13370 and AK816_RS13430 and AK816_RS04155 and AK816_RS19905 and AK816_RS13725 and AK816_RS13395 and AK816_RS24630 and AK816_RS05395 and AK816_RS15255 and AK816_RS13420 and AK816_RS18600 and AK816_RS12700 and AK816_RS20720 and AK816_RS13470 and AK816_RS00365 and AK816_RS13335 and AK816_RS03515 and AK816_RS13010 and unknown gene and AK816_RS17300 and AK816_RS09355 and AK816_RS18605 and AK816_RS08865 and AK816_RS17290 and AK816_RS06780 and (AK816_RS13300 or WP_000004454.1) and AK816_RS18885 and AK816_RS15760 and AK816_RS24825 and AK816_RS22555 and (AK816_RS21405 or AK816_RS17005) and AK816_RS04160 and AK816_RS23050 and AK816_RS04990 and AK816_RS13510 and unknown gene and AK816_RS09685 and AK816_RS14840 and AK816_RS19890 and unknown gene and AK816_RS18590 and AK816_RS14835 and AK816_RS13390 and AK816_RS04185 and AK816_RS13450 and AK816_RS13460 and AK816_RS13505 and AK816_RS13380 and AK816_RS20625 and AK816_RS13355 and AK816_RS13385 and unknown gene and AK816_RS13345 and AK816_RS13445 and AK816_RS04175 and AK816_RS13350 and (AK816_RS18045 or AK816_RS10780) and AK816_RS13425 | -
rtranscription: RNA transcription | -> RNA transcription | cytosol | - | AK816_RS09145 and unknown gene and AK816_RS17310 and unknown genes and AK816_RS07825 and AK816_RS13340 and AK816_RS12135 and AK816_RS09360 and (AK816_RS15765 or WP_000239730.1) and (AK816_RS12720 or WP_001031057.1) and (WP_000437371.1 or AK816_RS12190) and AK816_RS17305 | -
Boundary reactions, cytosol, leaves the system: 4-Hydroxy-benzyl alcohol; 5-deoxyribose; 5-Methylthio-D-ribose; S-Adenosyl-4-methylthio-2-oxobutanoate; glycolaldehyde; Hydroquinone; Sodium; Biotin; 5-Deoxyadenosine; glycine betaine; KDO(2)-lipid IV(A) with laurate; [ThiS protein].
Boundary reactions, cytosol, both ways: 4,5-dihydroxy-2,3-pentanedione; Produced biomass; 5,6-Dimethylbenzimidazole; Sulfur; Thiocarboxy-[ThiS protein].
Boundary reactions, extracellular space, both ways: 1,5-Diaminopentane; 1-hydroxy S-ibuprofen; 1-hydroxy S-ibuprofen-glucuronide; 1-OH-midazolam-glucuronide; 1-OH-midazolam; 2-Dehydro-3-deoxy-D-gluconate; 2-Demethylmenaquinone 8; 2-hydroxy-atorvastatin-acid / ortho-hydroxy-atorvastatin acid; 2-hydroxy-atorvastatin-acyl-glucuronide; 2-hydroxy-atorvastatin-lactone / ortho-hydroxy-atorvastatin lactone; 2-hydroxy-atorvastatin-lactone-glucuronide; 2-hydroxy-S-ibuprofen; 2-hydroxy S-ibuprofen-glucuronide; 2-Oxobutanoate; 2-Hydroxycarbamazepine; 2-Hydroxy Carbamazepine Glucuronide; 2-Hydroxymetronidazole; 2-Hydroxymetronidazole Glucuronide; L-dopa; 3-hydroxy S-ibuprofen; 3-hydroxy S-ibuprofen-glucuronide; 3-methoxy-acetaminophen; 3-Hydroxycarbamazepine; 3-Hydroxy Carbamazepine Glucuronide; 3-Hydroxydesloratadine; 3-Hydroxydesloratadine Glucuronide; 3-Hydroxy N-Desethylamiodarone (3-Hydroxy_MDEA) (M8); 3-Hydroxy N-Desethylamiodarone Glucuronide (3-Hydroxy_MDEA_Glc) (M15); 3-Hydroxymorphinan; 3-Hydroxymorphinan O-Glucuronide; 4-Aminobutanoate; 4-Aminobenzoate; 4-Dehydroxytempol; 4-Dehydroxytempol 1-O-Glucuronide; 4-OH-midazolam-glucuronide; (4-hydroxyphenyl)acetaldehyde; 4-Hydroxydiclofenac; 4-Hydroxydiclofenac Glucuronide; 4-Hydroxybenzyl Ketoprofen; 4-Hydroxybenzyl Ketoprofen Glucuronide; 4-Hydroxy Levamisole (M1); 4-Hydroxy Levamisole Glucuronide; 4-Hydroxymethamphetamine; 4-Hydroxymethamphetamine Glucuronide; 4-Hydroxypropanolol; 4-Hydroxypropranolol Glucuronide; 4-Hydroxytriazolam; 4-Hydroxy Triazolam Glucuronide; 4-Hydroxyvoriconazole; 4-Hydroxyvoriconazole Glucuronide; 4-OH-midazolam; 5-Aminosalicylic Acid (Mesalamine); 5-Fluorouracil; 5-Methyltetrahydrofolate; 5-Hydroxy-Sulfapyridine; 5-Hydroxy-Sulfapyridine-O-Glucuronide; 5-hydroxy-fluvastatin; 5-hydroxy-fluvastatin-glucuronide; 6-beta-OH-gliclazide; 6-beta-OH-gliclazide-glucuronide; 6-hydroxy-fluvastatin; 6-hydroxy-fluvastatin-glucuronide; 7-Aminoclonazepam; 7-beta-OH-gliclazide; 7-beta-OH-gliclazide-glucuronide; 7-Dehydrochenodeoxycholate; 3alpha,12alpha-Dihydroxy-7-oxo-5beta-cholanate; 7-hydroxy-Efavirenz; 7-hydroxy-Efavirenz Glucuronide; 8,14-Dihydroxyefavirenz; 8,14-Dihydroxyefavirenz Glucuronide; 8-hydroxy-Efavirenz; 8-hydroxy-Efavirenz Glucuronide; chenodeoxycholate; L-cysteate(1-); N-Hydroxylated Phenacetin; N-Hydroxylated Phenacetin Glucuronide; R-6-Hydroxywarfarin; R-6-Hydroxywarfarin Glucuronate; R-7-Hydroxywarfarin; R-7-Hydroxy Warfarin Glucuronate; R-8-Hydroxywarfarin; R-8-Hydroxywarfarin Glucuronate; S-4-Hydroxywarfarin; S-4-Hydroxywarfarin Glucuronate; S-6-Hydroxywarfarin; S-6-Hydroxywarfarin Glucuronate; Acetate; N-Acetyl-5-Aminosalicylic Acid; Acetyl 4-Aminobenzoylglycine; Acetyl 4-Aminobenzoylglycine Glucuronide; Acetaldehyde; N-acetyl-D-glucosamine; N-Acetylisoniazid; acetaminophen/ paracetamol; Acetaminophen Glucuronide; Acetaminophen glucuronide; Adenosine; Adenosylcobalamin; 2-Oxoglutarate; D-alanine; L-alanine; L-alanyl-L-aspartate; L-alanyl-L-glutamine; L-alanyl-L-glutamate; L-alanylglycine; L-alanyl-L-histidine; L-alanyl-L-leucine; L-alanyl-L-threonine; Allantoin; 4-Hydroxyalprazolam; 4-Hydroxyalprazolam Glucuronide; Alpha-Hydroxyalprazolam; Alpha-Hydroxyalprazolam Glucuronide; Desmethylalfentanil (AM14); Desmethylalfentanil Glucuronide (AM14 Glucuronide); AM1c (cyclosporine); AM1c-glucuronide (cyclosporine); N-(4-Hydroxyphenyl)Propanamide (AM5); N-(4-Hydroxyphenyl)Propanamide Glucuronide (AM5 Glucuronide); Desmethylnoralfentanil (AM6); Desmethylnoralfentanil Glucuronide (AM6 Glucuronide); Amiodarone; Carboxylamiodarone (M12); Carboxylamiodarone Glucuronide (M19); Amiodarone Glucuronide (M16); 4-Aminobenzoylglycine; 4-Aminobenzoylglycine Glucuronide; Oxidation Product Of M3 M6; Amantadine M6 Glucuronide; 7-Amino Nitrozepam; L-arabinose; Arbutin; L-arginine; L-asparagine; arsenite; arsenate; L-aspartate; atorvastatin-acid; atorvastatin-acyl-glucuronide / G2; atorvastatin-ether-glucuronide -G1; atorvastatin-lactone; atorvastatin-lactone-ether-glucuronide / G3; (Bis-(P-Hydroxyphenyl)-Pyridyl-2-Methane; Bis-(P-Hydroxy-Phenyl)-Pyridyl-2-Methane Glucuronide; BILR 355; BILR M10; BILR M12; BILR M14; BILR M15.
Boundary reactions, extracellular space, both ways: BILR M16; BILR M7; Bosentan; Bosentan Glucuronide; Biotin; butanesulfonate; benzoate; Benzoic Acid Glucuronide; Benzamide; calcium(2+); S-carboxy ibuprofen; S-carboxy ibuprofen glucuronide; Cob(I)alamin; Cob(II)alamin; Carbamazepine; Carbamazepine Glucuronide; Cadmium; CD6168; CD6168 Glucuronide; cellobiose; L-cysteinylglycine; Chloramphenicol; Chloramphenicol 3-Glucuronide; Choline; Cholate; Citrate; Chloride; Celecoxib; Carboxycelecoxib; Carboxycelecoxib Glucuronide; Celecoxib Glucuronide; Clopidogrel Carboxylic Acid; Clopidogrel Acyl-Beta-D-Glucuronide; Carbon dioxide; Co2+; L-Carnitine; cerivastatin-M1; cerivastatin-M23; cytosine; crotonobetaine; Cu2+; cerivastatin-M1-glucuronide; cerivastatin-M23-glucuronide; Cyanate; Cytidine; Clonazepam; Deaminated Amiodarone (M5); Deaminated Amiodarone Glucuronide (M14); 2-deoxyadenosine; Diclofenac; Diclofenac Acyl Glucuronide; deoxycholic acid; Deoxycytidine; laurate; Di-N-Desethylamiodarone (DDEA); Di-N-Desethylamiodarone Glucuronide Conjugate (DDEA_Glc); Desmethylastemizole; Desmethylastemozole Glucuronide; Gemcitabine; 2,2-Difluorodeoxyuridine; glycochenodeoxycholate; Deoxyguanosine; 5,6-Dihydro-5-fluorouracil; 2,3-dihydroxicinnamic acid; 3-(2,3-Dihydroxyphenyl)propanoate; Digoxin; Digoxin 16-Glucuronide; Deoxyinosine; Deleobuvir; Deleobuvir Glucuronide; Dimethylamine; Dimethyl sulfide; Dimethyl sulfoxide; 5-O-Desmethyl Donepezil; 6-O-Desmethyldonepezil; Donepezil Metabolite M11; Donepezil Metabolite M12; Donepezil Metabolite M13; Donepezil Metabolite M14; Donepezil Metabolite M9; Etravarine Dihydroxylated (M4, M5, M6); Etravarine Dihydroxylated Glucuronide; Dihydroxyvoriconazole; Dihydroxyvoriconazole Glucuronide; Dopamine; 2-deoxy-D-ribose; Deoxyuridine; Dextrorphan; Dextrorphan O-Glucuronide; Efavirenz; Efavirenz Glucuronide; Eltrombopag; Eltrombopag Glucuronide (M2); Eltrombopag M3 (Glucuronide Conjugate); Eltrombopag M4 (Glucuronide Conjugate); Estradiol c; 17beta-estradiol 3-glucosiduronic acid; Estriol c; 16-Glucuronide-estriol; Estrone cytosol; estrone 3-glucosiduronic acid; Ethanolamine; ethanesulfonate; Ethanol; Ezetimibe; Ezetimibe Glucuronide; formaldehyde; 5-Fluorocytosine; Fe2+; Fe3+; Ferrichrome; Folate; Formate; D-Fructose; D-Fructuronate; L-Fucose 1-phosphate; Fumarate; fluvastatin; fluvstatin-glucuronide; des-isopropyl-dihydro-fluvastatin-tetranor; des-isopropyl-dihydro-fluvastatin-tetranor-glucuronide; D-Glucose 6-phosphate; D-Galactose; D-Galactarate; D-Galactonate; galactitol; D-Galacturonate; D-Glucosamine; gamma-butyrobetaine; glycocholate; glucuronide-conjugate of 3-methoxy-acetaminophen; D-glucose; D-gluconate; D-glucarate(2-); D-glucuronate; L-glutamine; Galantamine; Galantamine Glucuronide; L-glutamate; Glycine; Glycyl-L-asparagine; Glycyl-L-aspartate; glycine betaine; Glycerol; Glycerol 3-phosphate; glycolate; Gly-Cys; Glycyl-L-glutamine; Glycyl-L-glutamate; Glycylleucine.
Boundary reactions, extracellular space, both ways: Glycyl-L-methionine; Glycylphenylalanine; Glycylproline; Glycyl-L-tyrosine; Gemfibrozil; Gemfibrozil 1-O-Beta-Glucuronide; Gemfibrozil M1 (4-Ring Hydroxylated Metabolite); Gemfibrozil M2 (Benzyl Alcohol Metabolite); Gemfibrozil M3 (Benzoic Acid Metabolite); M3 Glucuronide; M2 Glucuronide; M1 Glucuronide; Guanosine; glucuronide-thiomethyl-acetaminophen conjugate; proton; Hydrogen; Water; hexanesulfonate; Hg2+; L-histidine; Hesperetin; Hesperetin 3,7-Diglucuronide; Hesperetin 3-O-Glucuronide (Aglycone Of Hesperidin); Hesperetin 3-O-Sulfate; Hesperetin 3-O-Glucuronide 7-Sulfate; Hesperetin 7-O-Glucuronide (Aglycone Of Hesperidin); Hesperetin 7-O-Sulfate; Hesperetin 7-O-Glucuronide 3-Sulfate; Hypoxanthine; ibuprofen-S; ibuprofen acyl glucuronide; L-Idonate; L-isoleucine; Indomethacin; Indomethacin Glucuronide; indole-3-acetate; Indole; Inosine; Indinavir; Indanyl Glucuronide M1; Isethionic acid; Isoniazid; Isosorbide 5-Mononitrate; Isosorbide 5-Mononitrate 2-Beta-D-Glucuronide; potassium; Ketoprofen (2-(3-Benzoylphenyl)Propionic Acid); Ketoprofen Glucuronide; D-lactate; L-lactate; Lactulose; Lactose; L-leucine; Losartan-E3174/ losartan-M6; Losartan; Losartan-N1-glucuronide; Losartan-M4 (glucuronide derivative); Losartan-N2-glucuronide / Losartan-M7; L-lysine; L-malate; Maltose; Maltohexaose; maltotriose; D-Mannose; D-Mannose 6-phosphate; mannotriose (beta-1,4); Midazolam; Midazolam Glucuronide; Midazolam-Glucuronide; Melibiose; methanol; D-Methionine; L-methionine; L-methionyl-L-alanine; L-methionine-R-sulfoxide; L-Methionine Sulfoxide; magnesium; Misonidazole; Misonidazole Glucuronide; Mn2+; D-Mannitol; 3-(n-Morpholino)Propanesulfonic Acid; Menaquinone 7; Menaquinone 8; Morphine; Morphine 3-Glucuronide; Morphine 6-Glucuronide; methanesulfonate; Metronidazole; Metronidazole Beta-D-Glucuronide; Sodium; Nicotinate; Nicotinamide; Nitrosochloramphenicol; Ammonium; NMN; Nitrite; Nitrate; Nisoldipine (M5); Nisoldipine (M5) Glucuronide; Norverapamil; Norverapamil Glucuronide; Nitrazepam, Benzalin, Neozepam; O2; octadecanoate (n-C18:0); O-Desmethylepigalantamine; O-Desmethylepigalantamine Glucuronide; O-Desmethylgalantamine; O-Desmethylgalantamine Glucuronide; Etravarine Monohydroxylated (M1, M2, M3); Etravarine Monohydroxylated Glucuronide (M7); P-Hydroxyphenobarbital; Phenobarbital O-Glucuronide; Ornithine; oxalate(2-); phenylacetate; Lead; p-Cresol; L-phenylalanine; Protoheme; p-hydroxyphenylpropionic acid; 3-(3-Hydroxyphenyl)Propionate Glucuronide; Phenacetin Glucuronide; hydrogenphosphate; Pimelate; (R)-Pantothenate; Propionate; Diphosphate; Phenylpropanoate; L-proline; Probenecid; Probenecid Acyl Beta-D-Glucuronide; Prontosil; Prontosil Glucuronide; Propranolol; Propranolol Glucuronide; Paroxetine Mi; Paroxetine Mii; Paroxetine Mii Glucuronide; Paroxetine Mi Glucuronide; Putrescine; pitavastatin; pitavastatin-glucuronide; pravastatin; pravastatin glucuronide; Pyridoxamine; Pyridoxal; Pyridoxine; R406; Lactam N-Glucuronide Of R406; R529.
Boundary reactions, extracellular space, both ways: Glucuronide R529; R788 (Fostamatinib); Regorafenib; regorafenib-N-ß-glucuronide; Repaglinide; Repaglinide Acyl-Beta-D-Glucuronide; D-ribose; Riboflavin; L-Rhamnose; SKF 104557 (N-Despropyl Ropinirole); SKF 104557 Carbamyl Glucuronide; SKF 96990; SKF 96990 Glucuronide; Hydroxy Ropinirole; SKF 89124 Glucuronide; rosuvastatin; rosuvastatin-glucuronide; Salicin; Sb-611855 (Intermediate Of M3); Sb_Y (Intermediate Of M4); D-glucitol; SCH 488128; SCH 57871; SCH 57871 Glucuronide; selenate; selenite; D-serine; L-serine; Nw 1689 (N-Dealkylated Safinamide); Nw 1689 Acyl Glucuronide; Sulfathiazole; Sulfathiazole Glucuronide; Siroheme; simvastatin-acyl-glucuronide; 2-Sulfamoylacetylphenol; 2-Sulfamoylacetylphenol Glucuronide; simvastatin dihydroxy acid form; SN-38; SN38 glucuronide; sulfate; Spermidine; Sulfinpyrazone; Sulfinpyrazone Glucuronide; Sulfinpyrazone Sulfone; Sulfinpyrazone Sulfone Glucuronide; Sitagliptin; Sitagliptin M3 (Ether Glucuronide Conjugate Of A Hydroxylated Derivative); Sitagliptin M4 (N-Carbomyl Glucuronide Conjugate); Stachyose; Succinate; Sucrose; sulfoacetate; D-Tagaturonate; N-(2-Methyl-3-Chlorophenyl)-Anthranilic Acid; Taurine; taurocholate; taurochenodeoxycholate; Taurodeoxycholic acid; Troglitazone; Troglitazone Glucuronide; 5,6,7,8-Tetrahydrofolate; Thiamin; L-threonine; thiomethyl-sulphoxide-conjugate-acetaminophen; Thymidine; Tolfenamic Acid; Tolfenamic Acid 1A; Tolfenamic Acid 1B; Tolfenamic Acid 1X; Tolfenamic Acid 2; Tolfenamic Acid 2A; Tolfenamic Acid 3; Tolfenamic Acid 4; N-(2-Hydroxymethyl-3-Chlorophenyl)-Anthranilic Acid; N-(2-Hydroxymethyl-3-Chloro-4-Hydroxyphenyl)-Anthranilic Acid; N-(2-Formyl-3-Chlorophenyl) Anthranilic Acid; N-(2-Methyl-3- Chloro-4-Hydroxyphenyl)-Anthranilic Acid; Tolfenamic Acid M4A; N-(2-Methyl-3-Chloro-5-Hydroxyphenyl)-Anthranilic Acid; Tolfenamic Acid M5A; Tolfenamic Acid M5B; N-(2-Carboxy-3-Chlorophenyl)-Anthranilic Acid; N-(2-Methyl-3-Chloro-4-Metoxyphenyl)-Anthranilic Acid; Telmisartan; Telmisartan Glucuronide; trimethylamine; thiomethyl-conjugate-acetaminophen; Trimethylamine N-oxide; Tolcapone; Tolcapone N-Acetyl Amino Metabolite; Tolcapone N-Acetyl Amino Glucuronide; Tolcapone Amine Derivative; Tolcapone Amine Glucuronide; Tolcapone 3-Beta-D-Glucuronide; Tempol 1-O-Glucuronide And 4-O-Glucoside; Tempol 4-O-Glucoside; Tempol 4-O-Glucuronide; Tempol Hydroxylamine; Trehalose; L-tryptophan; thiomethyl-sulphoxide-acetaminophen-glucuronide; thiosulfate(2-); tetradecanoate (n-C14:0); L-tyrosine; uracil; Uridine; L-valine; Xanthine; xanthosine; aldehydo-D-xylose; Zinc.

Genes: AK816_RS00415, WP_001281210.1, AK816_RS07375, AK816_RS16345, AK816_RS15755, WP_000059111.1, AK816_RS11995, AK816_RS01545, AK816_RS22285, AK816_RS15750, AK816_RS21275, WP_000842456.1, AK816_RS25370, AK816_RS12185, WP_001260358.1, WP_000918827.1, AK816_RS11955, AK816_RS20700, AK816_RS08365, WP_000072067.1, AK816_RS15740, AK816_RS17000, AK816_RS17700, AK816_RS26195, AK816_RS23040, AK816_RS13415, AK816_RS12805, AK816_RS08310, AK816_RS13435, AK816_RS13410, AK816_RS13405, AK816_RS12810, AK816_RS15250, AK816_RS13455, AK816_RS13440, AK816_RS13360, AK816_RS21400, AK816_RS04170, AK816_RS13465, AK816_RS13005, AK816_RS12180, AK816_RS17295, AK816_RS09370, AK816_RS13375, AK816_RS13400, AK816_RS13370, AK816_RS13430, AK816_RS04155, AK816_RS19905, AK816_RS13725, AK816_RS13395, AK816_RS24630, AK816_RS05395, AK816_RS15255, AK816_RS13420, AK816_RS18600, AK816_RS12700, AK816_RS20720, AK816_RS13470, AK816_RS00365, AK816_RS13335, AK816_RS03515, AK816_RS13010, AK816_RS17300, AK816_RS09355, AK816_RS18605, AK816_RS08865, AK816_RS17290, AK816_RS06780, AK816_RS13300, WP_000004454.1, AK816_RS18885, AK816_RS15760, AK816_RS24825, AK816_RS22555, AK816_RS21405, AK816_RS17005, AK816_RS04160, AK816_RS23050, AK816_RS04990, AK816_RS13510, AK816_RS09685, AK816_RS14840, AK816_RS19890, AK816_RS18590, AK816_RS14835, AK816_RS13390, AK816_RS04185, AK816_RS13450, AK816_RS13460, AK816_RS13505, AK816_RS13380, AK816_RS20625, AK816_RS13355, AK816_RS13385, AK816_RS13345, AK816_RS13445, AK816_RS04175, AK816_RS13350, AK816_RS18045, AK816_RS10780, AK816_RS13425, AK816_RS09145, AK816_RS17310, AK816_RS07825, AK816_RS13340, AK816_RS12135, AK816_RS09360, AK816_RS15765, WP_000239730.1, AK816_RS12720, WP_001031057.1, WP_000437371.1, AK816_RS12190, AK816_RS17305